Propanoate metabolism in Mycobacterium abscessus subsp bolletii 50594
Subsystem of AGORA2 Mycobacterium abscessus subsp bolletii 50594, a genome-scale metabolic model of Mycobacterium abscessus subsp bolletii 50594, version 2.01. It holds 9 reactions and 43 genes.
Reactions are grouped by the subsystem they have in other AGORA2 strains.

reaction | equation | compartment | EC | gene rule | PMID
Acetoacetyl Coenzyme A:Acetate Coa-Transferase | Acetoacetate + ATP + CoA -> Acetoacetyl-CoA + AMP + Diphosphate | cytoplasm | 6.2.1.16 | MASS_RS22375 or MASS_RS07025 or MASS_RS07030 or MASS_RS22370 or (unknown gene and (MASS_RS10195 or MASS_RS14835 or MASS_RS16855 or MASS_RS18495 or MASS_RS04865 or MASS_RS22775 or MASS_RS06185 or MASS_RS09625 or MASS_RS03405 or MASS_RS23590 or MASS_RS23305 or MASS_RS22355 or MASS_RS17925 or MASS_RS06975 or MASS_RS07025 or MASS_RS06010 or MASS_RS23930 or MASS_RS14840 or MASS_RS09285 or MASS_RS07745 or MASS_RS18305 or MASS_RS13165 or MASS_RS07030 or MASS_RS17205 or MASS_RS03070 or MASS_RS09880 or MASS_RS24045 or MASS_RS11560 or MASS_RS21105 or MASS_RS21090 or MASS_RS22375 or MASS_RS27360 or MASS_RS23255)) | -
Methylmalonyl-CoA mutase | Succinyl-CoA <-> (R)-methylmalonyl-CoA(5-) | cytoplasm | 5.4.99.2 | MASS_RS13615 | -
Acetate Coenzyme A Ligase (ADP-Forming) | ATP + CoA + Propionate -> ADP + phosphate + Propanoyl-CoA | cytoplasm | 6.2.1.13 | MASS_RS02430 and unknown gene | -
2-Methylcitrate Synthase | H2O + Oxaloacetate + Propanoyl-CoA -> 2-methylcitrate(3-) + CoA + H+ | cytoplasm | 2.3.3.5 | MASS_RS23555 | -
2-methylcitrate dehydratase | 2-methylcitrate(3-) -> (Z)-but-2-ene-1,2,3-tricarboxylate + H2O | cytoplasm | 4.2.1.79 | MASS_RS23545 | -
2-Methylisocitrate Dehydratase | (Z)-but-2-ene-1,2,3-tricarboxylate + H2O <-> (2S,3R)-3-hydroxybutane-1,2,3-tricarboxylate | cytoplasm | 4.2.1.99 | MASS_RS13715 | -
methylisocitrate lyase | (2S,3R)-3-hydroxybutane-1,2,3-tricarboxylate <-> Pyruvate + Succinate | cytoplasm | 4.1.3.30 | MASS_RS24745 or MASS_RS23550 | -
Phosphate acetyltransferase | phosphate + Propanoyl-CoA -> CoA + Propanoyl phosphate | cytoplasm | 2.3.1.8 | MASS_RS21620 | -
Propionate kinase | ADP + Propanoyl phosphate <-> ATP + Propionate | cytoplasm | 2.7.2.1 | MASS_RS21615 | -